# Phosphatidylcholine biosynthesis PC(16:1(9Z)/20:1(11Z)) (PW002938)

Organism: Saccharomyces cerevisiae S288C
Source: YMDB

## Reactions of these enzymes among the pathway's metabolites
1. PE(16:1(9Z)/20:1(11Z)) + S-Adenosyl-L-methionine => PE-NMe(16:1(9Z)/20:1(11Z)) + hydron + S-Adenosylhomocysteine; enzyme: Phosphatidylethanolamine N-methyltransferase (PEM1)
2. PE-NMe(16:1(9Z)/20:1(11Z)) + S-Adenosyl-L-methionine => PE-NMe2(16:1(9Z)/20:1(11Z)) + S-Adenosylhomocysteine + hydron; enzyme: Methylene-fatty-acyl-phospholipid synthase (OPI3)
3. PE-NMe2(16:1(9Z)/20:1(11Z)) + S-Adenosylmethionine => S-Adenosylhomocysteine + Hydrogen Ion + PC(16:1(9Z)/20:1(11Z)); enzyme: Methylene-fatty-acyl-phospholipid synthase (OPI3)
4. PE-NMe(16:1(9Z)/20:1(11Z)) + S-Adenosylmethionine => PE-NMe2(16:1(9Z)/20:1(11Z)) + S-Adenosylhomocysteine + Hydrogen Ion; enzyme: Methylene-fatty-acyl-phospholipid synthase (OPI3)
5. PE(16:1(9Z)/20:1(11Z)) + S-Adenosylmethionine => PE-NMe(16:1(9Z)/20:1(11Z)) + Hydrogen Ion + S-Adenosylhomocysteine; enzyme: Phosphatidylethanolamine N-methyltransferase (PEM1)

## Proteins
Phosphatidylethanolamine N-methyltransferase (PEM1, YGR157W, P05374); Methylene-fatty-acyl-phospholipid synthase (OPI3, YJR073C, P05375)

## Metabolites
S-Adenosylhomocysteine; S-Adenosylmethionine; S-Adenosyl-L-methionine; hydron; PA(16:0/16:1(9Z)); PC(16:1(9Z)/20:1(11Z)); PE-NMe2(16:1(9Z)/20:1(11Z)); PE-NMe(16:1(9Z)/20:1(11Z)); PE(16:1(9Z)/20:1(11Z))